One subsystem of Published model iJR904, a genome-scale metabolic model of Escherichia coli str. K-12 substr. MG1655: 1 reaction and 1 gene.
The model file names no subsystems; reactions are grouped by the subsystem or pathway that their identifiers have in BiGG, VMH, KEGG or MetaCyc, so a group may be only a fragment of its pathway.

- Allantoate + H2O → (-)-Ureidoglycolate + Urea in the cytosol. Allantoate amidinohydrolase, encoded by allC.

Subsystem: Purine catabolism